One subsystem of NL_bin_18_pep (JianfengLiu1/Biohydrogen_GEMs_iMeta), a genome-scale metabolic model of an organism or community that the file does not name: 11 reactions and 10 genes.
The model file names no subsystems; reactions are grouped by the subsystem or pathway that their identifiers have in BiGG, VMH, KEGG or MetaCyc, so a group may be only a fragment of its pathway.

1. 4-hydroxy-L-threonine aldolase
   4-Hydroxy-L-threonine ⇌ Glycolaldehyde + Glycine  (cytosol)

2. Glycine hydroxymethyltransferase, reversible, EC 2.1.2.1
   L-Serine + 5,6,7,8-Tetrahydrofolate ⇌ Glycine + H2O + 5,10-Methylenetetrahydrofolate  (cytosol)
   Genes: NL_bin_18_GM001540
   Rhea 15481, 15482; KEGG R00945; MetaNetX MNXR100142

3. Glycine C-acetyltransferase, EC 2.3.1.29, 2.3.1.37
   Acetyl-CoA + Glycine ⇌ L-2-Amino-3-oxobutanoate + CoA  (cytosol)
   Genes: NL_bin_18_GM000771
   Rhea 20736, 20737; KEGG R00371; MetaNetX MNXR100313

4. D-serine dehydrogenase
   NADP+ + D-Serine ⇌ 2-Aminomalonate semialdehyde + H+ + NADPH  (cytosol)
   Genes: NL_bin_18_GM001055
   Rhea 30107, 30108; MetaNetX MNXR97797

5. L-serine dehydrogenase, EC 1.1.1.276
   NADP+ + L-Serine ⇌ 2-Aminomalonate semialdehyde + H+ + NADPH  (cytosol)
   Genes: NL_bin_18_GM001055
   Rhea 21596, 21597; KEGG R06126; MetaNetX MNXR101242

6. Homoserine dehydrogenase  NADH   irreversible, EC 1.1.1.3
   L-Aspartate 4-semialdehyde + H+ + NADH → L-Homoserine + NAD+  (cytosol)
   Genes: NL_bin_18_GM000166
   Rhea 15757, 15758; KEGG R01773; MetaNetX MNXR100735

7. Phosphoglycerate dehydrogenase, EC 1.1.1.95
   3-Phospho-D-glycerate + NAD+ → 3-Phosphohydroxypyruvate + H+ + NADH  (cytosol)
   Genes: NL_bin_18_GM001159
   Rhea 12641, 12642; KEGG R01513; MetaNetX MNXR102527

8. Phosphoserine transaminase, EC 2.6.1.52
   3-Phosphohydroxypyruvate + L-Glutamate → 2-Oxoglutarate + O-Phospho-L-serine  (cytosol)
   Genes: NL_bin_18_GM000212
   Rhea 14329, 14330; KEGG R04173; MetaNetX MNXR103225

9. Phosphoserine phosphatase (L-serine), EC 3.1.3.3
   H2O + O-Phospho-L-serine → Phosphate + L-Serine  (cytosol)
   Genes: NL_bin_18_GM000685
   Rhea 21208, 21209; KEGG R00582; MetaNetX MNXR103260

10. L-serine deaminase, EC 4.3.1.15, 4.3.1.17, 4.3.1.19
   L-Serine → Ammonium + Pyruvate  (cytosol)
   Genes: NL_bin_18_GM000310 or NL_bin_18_GM001407
   Rhea 19169, 19170; KEGG R00220, R00223; MetaNetX MNXR104339

11. D-serine deaminase, EC 4.3.1.18
   D-Serine → Ammonium + Pyruvate  (cytosol)
   Genes: NL_bin_18_GM001103
   Rhea 13977, 13978; KEGG R00221; MetaNetX MNXR104338

Genes: NL_bin_18_GM001055, NL_bin_18_GM001540, NL_bin_18_GM000771, NL_bin_18_GM000166, NL_bin_18_GM001159, NL_bin_18_GM000212, NL_bin_18_GM000685, NL_bin_18_GM001103, NL_bin_18_GM000310, NL_bin_18_GM001407

Subsystem: Glycine and Serine Metabolism